Reactions with no subsystem in Agrobacterium sp. (strain H13-3) (part 5 of 8)
Subsystem of Path2Models BMID000000141039, a genome-scale metabolic model of Agrobacterium sp. (strain H13-3). It holds 953 reactions and 819 genes.

503. MNXR20176_i, EC 6.3.4.15
   a biotinylated [BCCP monomer] + diphosphate(3-) + AMP ⇌ a [biotin-carboxyl-carrier protein monomer] + ATP + biotin  (intracellular)
   Genes: MetaCyc_GH59_1218_MONOMER

504. 2'-Deoxyribonucleoside diphosphate:oxidized-thioredoxin 2'-oxidoreductase (MNXR7457_i), EC 1.17.4.1
   thioredoxin + ribonucleoside diphosphate ⇌ thioredoxin disulfide + H2O + 2'-deoxyribonucleoside diphosphate  (intracellular)
   Genes: MetaCyc_GH59_69_MONOMER or MetaCyc_GH59_70_MONOMER or MetaCyc_GH59_1693_MONOMER

505. MNXR61856_i, EC 3.4.19.1
   2 H(+) + an N-acylated amino acid + a peptide ⇌ an N-acylated peptide + H2O  (intracellular)
   Genes: MetaCyc_GH59_783_MONOMER

506. MNXR61958_i, EC 2.3.2.2
   5-L-glutamyl amino acid + a peptide ⇌ a (5-L-glutamyl)-L-peptide + an L-amino acid  (intracellular)
   Genes: MetaCyc_GH59_3242_MONOMER or MetaCyc_GH59_5279_MONOMER

507. MNXR61750_i, EC 3.4.13.19
   dipeptide ⇌ 2 an L-amino acid  (intracellular)
   Genes: MetaCyc_GH59_4537_MONOMER or MetaCyc_GH59_2459_MONOMER

508. MNXR61739_i, EC 3.4.11.1, 3.4.11.14, 3.4.11.16, 3.4.11.9, 3.4.16.5, 3.4.17.1, 3.4.17.18, 3.4.17.19
   H2O + a peptide ⇌ an L-amino acid + a peptide  (intracellular)
   Genes: MetaCyc_GH59_265_MONOMER or MetaCyc_GH59_2450_MONOMER or MetaCyc_GH59_206_MONOMER or MetaCyc_GH59_1052_MONOMER or MetaCyc_GH59_2024_MONOMER

509. MNXR61741_i, EC 3.4.11.-, 3.4.11.13, 3.4.11.22, 3.4.11.23
   H2O + protein polypeptide chain ⇌ an L-amino acid + a peptide  (intracellular)
   Genes: MetaCyc_GH59_265_MONOMER or MetaCyc_GH59_2450_MONOMER

510. MNXR61756_i, EC 3.4.14.2, 3.4.14.4, 3.4.15.1, 3.4.15.4, 3.4.15.5
   H2O + oligopeptide ⇌ a peptide + dipeptide  (intracellular)
   Genes: MetaCyc_GH59_2627_MONOMER

511. MNXR61757_i, EC 3.4.14.5
   H2O + polypeptide ⇌ a peptide + dipeptide  (intracellular)
   Genes: MetaCyc_GH59_3398_MONOMER

512. MNXR61809_i, EC 3.4.24.57
   H2O + a O-sialoglycoprotein ⇌ a peptide  (intracellular)
   Genes: MetaCyc_GH59_2614_MONOMER

513. MNXR61807_i, EC 3.4.24.-, 3.4.24.55, 3.4.24.76, 3.4.24.77
   H2O + protein polypeptide chain ⇌ a peptide  (intracellular)
   Genes: MetaCyc_GH59_580_MONOMER

514. MNXR61801_i, EC 3.4.23.43
   a cleaved type IV prepillin + a peptide ⇌ a type IV prepillin  (intracellular)
   Genes: MetaCyc_GH59_215_MONOMER

515. MNXR61786_i, EC 3.4.21.89
   H2O + a peptide with a leader sequence ⇌ a leader sequence + a peptide  (intracellular)
   Genes: MetaCyc_GH59_977_MONOMER

516. MNXR61783_i, EC 3.4.21.83, 3.4.24.16, 3.4.24.70
   oligopeptide ⇌ a peptide  (intracellular)
   Genes: MetaCyc_GH59_580_MONOMER or MetaCyc_GH59_836_MONOMER

517. MNXR61699_i, EC 3.2.1.17
   H2O + peptidoglycan ⇌ N-acetyl-D-glucosamine + a peptidoglycan with cleaved N-acetyl-glucosamine  (intracellular)
   Genes: MetaCyc_GH59_223_MONOMER or MetaCyc_GH59_1452_MONOMER

518. MNXR62645_i, EC 3.2.1.52
   H2O + beta-D-GlcpNAc-(1->4)-beta-D-GlcpNAc-(1->4)-beta-D-GlcpNAc ⇌ N-acetyl-D-glucosamine + N,N'-diacetylchitobiose  (intracellular)
   Genes: MetaCyc_GH59_1671_MONOMER or MetaCyc_GH59_2560_MONOMER

519. MNXR63920_i, EC 2.4.1.129
   H(+) + a peptidoglycan dimer (meso-diaminopimelate containing) + Undecaprenyl diphosphate ⇌ 2 N-acetylmuramoyl-L-alanyl-D-glutamyl-meso-2,6-diaminopimelyl-D-alanyl-D-alanine-diphosphoundecaprenyl-N-acetylglucosamine  (intracellular)
   Genes: MetaCyc_GH59_2687_MONOMER or MetaCyc_GH59_100_MONOMER

520. MNXR62355_i, EC 2.4.1.129
   H(+) + a peptidoglycan dimer (tetrapeptide) + Undecaprenyl diphosphate ⇌ 2 N-acetylmuramoyl-L-alanyl-D-isoglutaminyl-N-(β-D-asparaginyl)-L-lysyl-D-alanine-diphosphoundecaprenyl-N-acetylglucosamine  (intracellular)
   Genes: MetaCyc_GH59_100_MONOMER

521. MNXR20832_i, EC 1.14.13.1
   2 H(+) + NADH(2-) + 5-methylsalicylate + dioxygen ⇌ CO(2) + H2O + NAD(+) + 4-methylcatechol  (intracellular)
   Genes: MetaCyc_GH59_1541_MONOMER

522. MNXR7076_i, EC 4.1.1.68
   H(+) + (3E)-5-oxopent-3-ene-1,2,5-tricarboxylate ⇌ CO(2) + 2-oxohept-3-enedioate  (intracellular)
   Genes: MetaCyc_GH59_3067_MONOMER or MetaCyc_GH59_14_MONOMER

523. MNXR15570_i, EC 5.3.3.-
   2-oxohept-3-enedioate ⇌ 2-oxohept-3-enedioate  (intracellular)
   Genes: MetaCyc_GH59_3067_MONOMER

524. MNXR63796_i, EC 2.3.1.41
   H(+) + a dodecanoyl-[acp] + malonyl-CoA ⇌ CoA + CO(2) + a 3-oxo-myristoyl-[acp]  (intracellular)
   Genes: MetaCyc_GH59_3119_MONOMER or MetaCyc_GH59_4163_MONOMER or MetaCyc_GH59_4343_MONOMER or MetaCyc_GH59_146_MONOMER or MetaCyc_GH59_1040_MONOMER or MetaCyc_GH59_1117_MONOMER or MetaCyc_GH59_1560_MONOMER or MetaCyc_GH59_1561_MONOMER

525. MNXR23878_i, EC 1.1.1.100
   H(+) + NADPH + a 3-oxo-myristoyl-[acp] ⇌ NADP(+) + an (3R)-3-hydroxymyristoyl-[acp]  (intracellular)
   Genes: MetaCyc_GH59_5227_MONOMER or MetaCyc_GH59_652_MONOMER

526. MNXR23879_i, EC 4.2.1.59
   H2O + a trans tetradec-2-enoyl-[acp] ⇌ an (3R)-3-hydroxymyristoyl-[acp]  (intracellular)
   Genes: MetaCyc_GH59_1316_MONOMER or MetaCyc_GH59_1563_MONOMER

527. MNXR38093_i, EC 2.3.1.191
   H(+) + UDP-2,3-bis(3-hydroxytetradecanoyl)-D-glucosamine(2-) + holo-[acyl-carrier protein] ⇌ UDP-3-O-[(3R)-3-hydroxytetradecanoyl]-D-glucosamine(1-) + an (3R)-3-hydroxymyristoyl-[acp]  (intracellular)
   Genes: MetaCyc_GH59_1315_MONOMER

528. 2-dehydro-D-gluconate:NADP+ 2-oxidoreductase (MNXR1609_i), EC 1.1.1.274
   H(+) + NADPH + 2,5-didehydro-D-gluconate ⇌ NADP(+) + 2-dehydro-D-gluconate  (intracellular)
   Genes: MetaCyc_GH59_4934_MONOMER

529. MNXR64065_i, EC 1.1.1.100
   H(+) + a cis,cis-delta15,27-3-oxo-C46:2-[acp] + NADPH ⇌ a cis,cis-delta15,27-3-hydroxyC46:2-[acp] + NADP(+)  (intracellular)
   Genes: MetaCyc_GH59_5227_MONOMER or MetaCyc_GH59_652_MONOMER or MetaCyc_GH59_2875_MONOMER or MetaCyc_GH59_2984_MONOMER or MetaCyc_GH59_3065_MONOMER or MetaCyc_GH59_3120_MONOMER or MetaCyc_GH59_3143_MONOMER or MetaCyc_GH59_3151_MONOMER or MetaCyc_GH59_3216_MONOMER or MetaCyc_GH59_3225_MONOMER or MetaCyc_GH59_3547_MONOMER or MetaCyc_GH59_3690_MONOMER or MetaCyc_GH59_3805_MONOMER or MetaCyc_GH59_4348_MONOMER or MetaCyc_GH59_4350_MONOMER or MetaCyc_GH59_4456_MONOMER or MetaCyc_GH59_4747_MONOMER or MetaCyc_GH59_4827_MONOMER or MetaCyc_GH59_4876_MONOMER or MetaCyc_GH59_4881_MONOMER or MetaCyc_GH59_4909_MONOMER or MetaCyc_GH59_4913_MONOMER or MetaCyc_GH59_4960_MONOMER or MetaCyc_GH59_4975_MONOMER or MetaCyc_GH59_4985_MONOMER or MetaCyc_GH59_5068_MONOMER or MetaCyc_GH59_5127_MONOMER or MetaCyc_GH59_5158_MONOMER or MetaCyc_GH59_798_MONOMER or MetaCyc_GH59_804_MONOMER or MetaCyc_GH59_932_MONOMER or MetaCyc_GH59_1038_MONOMER or MetaCyc_GH59_1068_MONOMER or MetaCyc_GH59_1267_MONOMER or MetaCyc_GH59_1995_MONOMER or MetaCyc_GH59_2561_MONOMER

530. MNXR64073_i, EC 1.1.1.100
   H(+) + a cis,cis-delta9,27-3-oxo-C46:2-[acp] + NADPH ⇌ a cis,cis-delta9,27-3-hydroxyC46:2-[acp] + NADP(+)  (intracellular)
   Genes: MetaCyc_GH59_5227_MONOMER or MetaCyc_GH59_652_MONOMER or MetaCyc_GH59_2875_MONOMER or MetaCyc_GH59_2984_MONOMER or MetaCyc_GH59_3065_MONOMER or MetaCyc_GH59_3120_MONOMER or MetaCyc_GH59_3143_MONOMER or MetaCyc_GH59_3151_MONOMER or MetaCyc_GH59_3216_MONOMER or MetaCyc_GH59_3225_MONOMER or MetaCyc_GH59_3547_MONOMER or MetaCyc_GH59_3690_MONOMER or MetaCyc_GH59_3805_MONOMER or MetaCyc_GH59_4348_MONOMER or MetaCyc_GH59_4350_MONOMER or MetaCyc_GH59_4456_MONOMER or MetaCyc_GH59_4747_MONOMER or MetaCyc_GH59_4827_MONOMER or MetaCyc_GH59_4876_MONOMER or MetaCyc_GH59_4881_MONOMER or MetaCyc_GH59_4909_MONOMER or MetaCyc_GH59_4913_MONOMER or MetaCyc_GH59_4960_MONOMER or MetaCyc_GH59_4975_MONOMER or MetaCyc_GH59_4985_MONOMER or MetaCyc_GH59_5068_MONOMER or MetaCyc_GH59_5127_MONOMER or MetaCyc_GH59_5158_MONOMER or MetaCyc_GH59_798_MONOMER or MetaCyc_GH59_804_MONOMER or MetaCyc_GH59_932_MONOMER or MetaCyc_GH59_1038_MONOMER or MetaCyc_GH59_1068_MONOMER or MetaCyc_GH59_1267_MONOMER or MetaCyc_GH59_1995_MONOMER or MetaCyc_GH59_2561_MONOMER

531. MNXR64011_i, EC 1.1.1.100
   H(+) + a cis,cis-delta13,31-3-oxo-C50:2-[acp] + NADPH ⇌ a cis,cis-delta13,31-3-hydroxy C50:2-[acp] + NADP(+)  (intracellular)
   Genes: MetaCyc_GH59_5227_MONOMER or MetaCyc_GH59_652_MONOMER or MetaCyc_GH59_2875_MONOMER or MetaCyc_GH59_2984_MONOMER or MetaCyc_GH59_3065_MONOMER or MetaCyc_GH59_3120_MONOMER or MetaCyc_GH59_3143_MONOMER or MetaCyc_GH59_3151_MONOMER or MetaCyc_GH59_3216_MONOMER or MetaCyc_GH59_3225_MONOMER or MetaCyc_GH59_3547_MONOMER or MetaCyc_GH59_3690_MONOMER or MetaCyc_GH59_3805_MONOMER or MetaCyc_GH59_4348_MONOMER or MetaCyc_GH59_4350_MONOMER or MetaCyc_GH59_4456_MONOMER or MetaCyc_GH59_4747_MONOMER or MetaCyc_GH59_4827_MONOMER or MetaCyc_GH59_4876_MONOMER or MetaCyc_GH59_4881_MONOMER or MetaCyc_GH59_4909_MONOMER or MetaCyc_GH59_4913_MONOMER or MetaCyc_GH59_4960_MONOMER or MetaCyc_GH59_4975_MONOMER or MetaCyc_GH59_4985_MONOMER or MetaCyc_GH59_5068_MONOMER or MetaCyc_GH59_5127_MONOMER or MetaCyc_GH59_5158_MONOMER or MetaCyc_GH59_798_MONOMER or MetaCyc_GH59_804_MONOMER or MetaCyc_GH59_932_MONOMER or MetaCyc_GH59_1038_MONOMER or MetaCyc_GH59_1068_MONOMER or MetaCyc_GH59_1267_MONOMER or MetaCyc_GH59_1995_MONOMER or MetaCyc_GH59_2561_MONOMER

532. MNXR23868_i, EC 1.1.1.100
   H(+) + NADPH + a 3-oxo-octanoyl-[acp] ⇌ a (R)-3-hydroxyoctanoyl-[acp] + NADP(+)  (intracellular)
   Genes: MetaCyc_GH59_5227_MONOMER or MetaCyc_GH59_652_MONOMER

533. MNXR20007_i, EC 4.2.1.59
   H2O + a trans oct-2-enoyl-[acp] ⇌ a (R)-3-hydroxyoctanoyl-[acp]  (intracellular)

534. L-serine:NADP+ 3-oxidoreductase (MNXR3337_i), EC 1.1.1.276
   2 H(+) + L-3-oxoalaninate + NADPH ⇌ NADP(+) + L-serine  (intracellular)
   Genes: MetaCyc_GH59_4270_MONOMER

535. MNXR64037_i, EC 1.1.1.100
   H(+) + a cis,cis-delta9,21-3-oxo-C40:2-[acp] + NADPH ⇌ a cis,cis-delta9,21-3-hydroxyC40:2-[acp] + NADP(+)  (intracellular)
   Genes: MetaCyc_GH59_5227_MONOMER or MetaCyc_GH59_652_MONOMER or MetaCyc_GH59_2875_MONOMER or MetaCyc_GH59_2984_MONOMER or MetaCyc_GH59_3065_MONOMER or MetaCyc_GH59_3120_MONOMER or MetaCyc_GH59_3143_MONOMER or MetaCyc_GH59_3151_MONOMER or MetaCyc_GH59_3216_MONOMER or MetaCyc_GH59_3225_MONOMER or MetaCyc_GH59_3547_MONOMER or MetaCyc_GH59_3690_MONOMER or MetaCyc_GH59_3805_MONOMER or MetaCyc_GH59_4348_MONOMER or MetaCyc_GH59_4350_MONOMER or MetaCyc_GH59_4456_MONOMER or MetaCyc_GH59_4747_MONOMER or MetaCyc_GH59_4827_MONOMER or MetaCyc_GH59_4876_MONOMER or MetaCyc_GH59_4881_MONOMER or MetaCyc_GH59_4909_MONOMER or MetaCyc_GH59_4913_MONOMER or MetaCyc_GH59_4960_MONOMER or MetaCyc_GH59_4975_MONOMER or MetaCyc_GH59_4985_MONOMER or MetaCyc_GH59_5068_MONOMER or MetaCyc_GH59_5127_MONOMER or MetaCyc_GH59_5158_MONOMER or MetaCyc_GH59_798_MONOMER or MetaCyc_GH59_804_MONOMER or MetaCyc_GH59_932_MONOMER or MetaCyc_GH59_1038_MONOMER or MetaCyc_GH59_1068_MONOMER or MetaCyc_GH59_1267_MONOMER or MetaCyc_GH59_1995_MONOMER or MetaCyc_GH59_2561_MONOMER

536. MNXR23871_i, EC 1.1.1.100
   H(+) + NADPH + a 3-oxo-decanoyl-[acp] ⇌ NADP(+) + an (R)-3-hydroxydecanoyl-[acp]  (intracellular)
   Genes: MetaCyc_GH59_5227_MONOMER or MetaCyc_GH59_652_MONOMER

537. MNXR20342_i, EC 4.2.1.59
   H2O + a trans-Δ2-decenoyl-[acp] ⇌ an (R)-3-hydroxydecanoyl-[acp]  (intracellular)
   Genes: MetaCyc_GH59_147_MONOMER

538. MNXR64025_i, EC 1.1.1.100
   H(+) + a cis,cis-delta17,35-3-oxo-C54:2-[acp] + NADPH ⇌ a cis,cis-delta17,35-3-hydroxyC54:2-[acp] + NADP(+)  (intracellular)
   Genes: MetaCyc_GH59_5227_MONOMER or MetaCyc_GH59_652_MONOMER or MetaCyc_GH59_2875_MONOMER or MetaCyc_GH59_2984_MONOMER or MetaCyc_GH59_3065_MONOMER or MetaCyc_GH59_3120_MONOMER or MetaCyc_GH59_3143_MONOMER or MetaCyc_GH59_3151_MONOMER or MetaCyc_GH59_3216_MONOMER or MetaCyc_GH59_3225_MONOMER or MetaCyc_GH59_3547_MONOMER or MetaCyc_GH59_3690_MONOMER or MetaCyc_GH59_3805_MONOMER or MetaCyc_GH59_4348_MONOMER or MetaCyc_GH59_4350_MONOMER or MetaCyc_GH59_4456_MONOMER or MetaCyc_GH59_4747_MONOMER or MetaCyc_GH59_4827_MONOMER or MetaCyc_GH59_4876_MONOMER or MetaCyc_GH59_4881_MONOMER or MetaCyc_GH59_4909_MONOMER or MetaCyc_GH59_4913_MONOMER or MetaCyc_GH59_4960_MONOMER or MetaCyc_GH59_4975_MONOMER or MetaCyc_GH59_4985_MONOMER or MetaCyc_GH59_5068_MONOMER or MetaCyc_GH59_5127_MONOMER or MetaCyc_GH59_5158_MONOMER or MetaCyc_GH59_798_MONOMER or MetaCyc_GH59_804_MONOMER or MetaCyc_GH59_932_MONOMER or MetaCyc_GH59_1038_MONOMER or MetaCyc_GH59_1068_MONOMER or MetaCyc_GH59_1267_MONOMER or MetaCyc_GH59_1995_MONOMER or MetaCyc_GH59_2561_MONOMER

539. MNXR64058_i, EC 1.1.1.100
   H(+) + a cis,cis-delta5,17-3-oxo-C36:2-[acp] + NADPH ⇌ a cis,cis-delta5,17-3-hydroxyC36:2[acp] + NADP(+)  (intracellular)
   Genes: MetaCyc_GH59_5227_MONOMER or MetaCyc_GH59_652_MONOMER or MetaCyc_GH59_2875_MONOMER or MetaCyc_GH59_2984_MONOMER or MetaCyc_GH59_3065_MONOMER or MetaCyc_GH59_3120_MONOMER or MetaCyc_GH59_3143_MONOMER or MetaCyc_GH59_3151_MONOMER or MetaCyc_GH59_3216_MONOMER or MetaCyc_GH59_3225_MONOMER or MetaCyc_GH59_3547_MONOMER or MetaCyc_GH59_3690_MONOMER or MetaCyc_GH59_3805_MONOMER or MetaCyc_GH59_4348_MONOMER or MetaCyc_GH59_4350_MONOMER or MetaCyc_GH59_4456_MONOMER or MetaCyc_GH59_4747_MONOMER or MetaCyc_GH59_4827_MONOMER or MetaCyc_GH59_4876_MONOMER or MetaCyc_GH59_4881_MONOMER or MetaCyc_GH59_4909_MONOMER or MetaCyc_GH59_4913_MONOMER or MetaCyc_GH59_4960_MONOMER or MetaCyc_GH59_4975_MONOMER or MetaCyc_GH59_4985_MONOMER or MetaCyc_GH59_5068_MONOMER or MetaCyc_GH59_5127_MONOMER or MetaCyc_GH59_5158_MONOMER or MetaCyc_GH59_798_MONOMER or MetaCyc_GH59_804_MONOMER or MetaCyc_GH59_932_MONOMER or MetaCyc_GH59_1038_MONOMER or MetaCyc_GH59_1068_MONOMER or MetaCyc_GH59_1267_MONOMER or MetaCyc_GH59_1995_MONOMER or MetaCyc_GH59_2561_MONOMER

540. MNXR64075_i, EC 1.1.1.100
   H(+) + a cis,cis-delta11,23-3-oxo-C42:2-[acp] + NADPH ⇌ a cis,cis-delta11,23-3-hydroxyC42:2-[acp] + NADP(+)  (intracellular)
   Genes: MetaCyc_GH59_5227_MONOMER or MetaCyc_GH59_652_MONOMER or MetaCyc_GH59_2875_MONOMER or MetaCyc_GH59_2984_MONOMER or MetaCyc_GH59_3065_MONOMER or MetaCyc_GH59_3120_MONOMER or MetaCyc_GH59_3143_MONOMER or MetaCyc_GH59_3151_MONOMER or MetaCyc_GH59_3216_MONOMER or MetaCyc_GH59_3225_MONOMER or MetaCyc_GH59_3547_MONOMER or MetaCyc_GH59_3690_MONOMER or MetaCyc_GH59_3805_MONOMER or MetaCyc_GH59_4348_MONOMER or MetaCyc_GH59_4350_MONOMER or MetaCyc_GH59_4456_MONOMER or MetaCyc_GH59_4747_MONOMER or MetaCyc_GH59_4827_MONOMER or MetaCyc_GH59_4876_MONOMER or MetaCyc_GH59_4881_MONOMER or MetaCyc_GH59_4909_MONOMER or MetaCyc_GH59_4913_MONOMER or MetaCyc_GH59_4960_MONOMER or MetaCyc_GH59_4975_MONOMER or MetaCyc_GH59_4985_MONOMER or MetaCyc_GH59_5068_MONOMER or MetaCyc_GH59_5127_MONOMER or MetaCyc_GH59_5158_MONOMER or MetaCyc_GH59_798_MONOMER or MetaCyc_GH59_804_MONOMER or MetaCyc_GH59_932_MONOMER or MetaCyc_GH59_1038_MONOMER or MetaCyc_GH59_1068_MONOMER or MetaCyc_GH59_1267_MONOMER or MetaCyc_GH59_1995_MONOMER or MetaCyc_GH59_2561_MONOMER

541. MNXR23861_i, EC 1.1.1.100
   H(+) + NADPH + an acetoacetyl-[acp] ⇌ NADP(+) + a (R)-3-hydroxybutanoyl-[acp]  (intracellular)
   Genes: MetaCyc_GH59_5227_MONOMER or MetaCyc_GH59_652_MONOMER or MetaCyc_GH59_2875_MONOMER or MetaCyc_GH59_2984_MONOMER or MetaCyc_GH59_3065_MONOMER or MetaCyc_GH59_3119_MONOMER or MetaCyc_GH59_3120_MONOMER or MetaCyc_GH59_3143_MONOMER or MetaCyc_GH59_3151_MONOMER or MetaCyc_GH59_3216_MONOMER or MetaCyc_GH59_3225_MONOMER or MetaCyc_GH59_3547_MONOMER or MetaCyc_GH59_3690_MONOMER or MetaCyc_GH59_3805_MONOMER or MetaCyc_GH59_4348_MONOMER or MetaCyc_GH59_4350_MONOMER or MetaCyc_GH59_4456_MONOMER or MetaCyc_GH59_4747_MONOMER or MetaCyc_GH59_4827_MONOMER or MetaCyc_GH59_4876_MONOMER or MetaCyc_GH59_4881_MONOMER or MetaCyc_GH59_4909_MONOMER or MetaCyc_GH59_4913_MONOMER or MetaCyc_GH59_4960_MONOMER or MetaCyc_GH59_4975_MONOMER or MetaCyc_GH59_4985_MONOMER or MetaCyc_GH59_5068_MONOMER or MetaCyc_GH59_5127_MONOMER or MetaCyc_GH59_5158_MONOMER or MetaCyc_GH59_798_MONOMER or MetaCyc_GH59_804_MONOMER or MetaCyc_GH59_932_MONOMER or MetaCyc_GH59_1038_MONOMER or MetaCyc_GH59_1068_MONOMER or MetaCyc_GH59_1267_MONOMER or MetaCyc_GH59_1995_MONOMER or MetaCyc_GH59_2561_MONOMER

542. MNXR20006_i, EC 4.2.1.59
   H2O + a crotonyl-[acp] ⇌ a (R)-3-hydroxybutanoyl-[acp]  (intracellular)
   Genes: MetaCyc_GH59_3119_MONOMER

543. Ferredoxin:NADP+ oxidoreductase (MNXR2293_i), EC 1.18.1.2
   H(+) + 2 reduced ferredoxin + NADP(+) ⇌ 2 oxidized ferredoxin + NADPH  (intracellular)
   Genes: MetaCyc_GH59_959_MONOMER or MetaCyc_GH59_1358_MONOMER

544. MNXR62733_i, EC 1.1.1.100
   H(+) + NADPH + 3-oxo-eicosatrienoyl-CoA ⇌ NADP(+) + 3-hydroxy-eicosatrienoyl-CoA  (intracellular)
   Genes: MetaCyc_GH59_5227_MONOMER or MetaCyc_GH59_652_MONOMER or MetaCyc_GH59_2875_MONOMER or MetaCyc_GH59_2984_MONOMER or MetaCyc_GH59_3065_MONOMER or MetaCyc_GH59_3120_MONOMER or MetaCyc_GH59_3143_MONOMER or MetaCyc_GH59_3151_MONOMER or MetaCyc_GH59_3216_MONOMER or MetaCyc_GH59_3225_MONOMER or MetaCyc_GH59_3547_MONOMER or MetaCyc_GH59_3690_MONOMER or MetaCyc_GH59_3805_MONOMER or MetaCyc_GH59_4348_MONOMER or MetaCyc_GH59_4350_MONOMER or MetaCyc_GH59_4456_MONOMER or MetaCyc_GH59_4747_MONOMER or MetaCyc_GH59_4827_MONOMER or MetaCyc_GH59_4876_MONOMER or MetaCyc_GH59_4881_MONOMER or MetaCyc_GH59_4909_MONOMER or MetaCyc_GH59_4913_MONOMER or MetaCyc_GH59_4960_MONOMER or MetaCyc_GH59_4975_MONOMER or MetaCyc_GH59_4985_MONOMER or MetaCyc_GH59_5068_MONOMER or MetaCyc_GH59_5127_MONOMER or MetaCyc_GH59_5158_MONOMER or MetaCyc_GH59_798_MONOMER or MetaCyc_GH59_804_MONOMER or MetaCyc_GH59_932_MONOMER or MetaCyc_GH59_1038_MONOMER or MetaCyc_GH59_1068_MONOMER or MetaCyc_GH59_1267_MONOMER or MetaCyc_GH59_1995_MONOMER or MetaCyc_GH59_2561_MONOMER

545. MNXR23864_i, EC 1.1.1.100
   H(+) + NADPH + a 3-oxo-hexanoyl-[acp] ⇌ an (R)-3-hydroxyhexanoyl-[acp] + NADP(+)  (intracellular)
   Genes: MetaCyc_GH59_5227_MONOMER or MetaCyc_GH59_652_MONOMER

546. MNXR23865_i, EC 4.2.1.59
   H2O + a trans hex-2-enoyl-[acp] ⇌ an (R)-3-hydroxyhexanoyl-[acp]  (intracellular)
   Genes: MetaCyc_GH59_3119_MONOMER

547. 1,5-anhydro-D-mannitol:NADP+ oxidoreductase (MNXR8784_i), EC 1.1.1.292
   H(+) + 1,5-anhydro-D-fructose + NADPH ⇌ 1,5-anhydro-D-mannitol + NADP(+)  (intracellular)

548. MNXR20969_i, EC 1.1.1.100
   H(+) + a 3-oxo-cis-Δ9-hexadecenoyl-[acp] + NADPH ⇌ a 3R-hydroxy cis Δ9-hexadecenoyl-[acp] + NADP(+)  (intracellular)
   Genes: MetaCyc_GH59_5227_MONOMER or MetaCyc_GH59_652_MONOMER

549. MNXR20970_i, EC 4.2.1.59
   a 3R-hydroxy cis Δ9-hexadecenoyl-[acp] ⇌ a trans-Δ3-cis-Δ9-hexadecenoyl-[acp] + H2O  (intracellular)

550. MNXR62742_i, EC 1.1.1.100
   H(+) + NADPH + a 3-oxo-docosapentaenoyl [acp] ⇌ NADP(+) + 3R-hydroxy-docosapentaenoyl [acp]  (intracellular)
   Genes: MetaCyc_GH59_5227_MONOMER or MetaCyc_GH59_652_MONOMER

551. MNXR64056_i, EC 1.1.1.100
   H(+) + a cis,cis-delta7,25-3-oxo-C44:2-[acp] + NADPH ⇌ a cis,cis-delta7,25-3-hydroxyC44:2-[acp] + NADP(+)  (intracellular)
   Genes: MetaCyc_GH59_5227_MONOMER or MetaCyc_GH59_652_MONOMER or MetaCyc_GH59_2875_MONOMER or MetaCyc_GH59_2984_MONOMER or MetaCyc_GH59_3065_MONOMER or MetaCyc_GH59_3120_MONOMER or MetaCyc_GH59_3143_MONOMER or MetaCyc_GH59_3151_MONOMER or MetaCyc_GH59_3216_MONOMER or MetaCyc_GH59_3225_MONOMER or MetaCyc_GH59_3547_MONOMER or MetaCyc_GH59_3690_MONOMER or MetaCyc_GH59_3805_MONOMER or MetaCyc_GH59_4348_MONOMER or MetaCyc_GH59_4350_MONOMER or MetaCyc_GH59_4456_MONOMER or MetaCyc_GH59_4747_MONOMER or MetaCyc_GH59_4827_MONOMER or MetaCyc_GH59_4876_MONOMER or MetaCyc_GH59_4881_MONOMER or MetaCyc_GH59_4909_MONOMER or MetaCyc_GH59_4913_MONOMER or MetaCyc_GH59_4960_MONOMER or MetaCyc_GH59_4975_MONOMER or MetaCyc_GH59_4985_MONOMER or MetaCyc_GH59_5068_MONOMER or MetaCyc_GH59_5127_MONOMER or MetaCyc_GH59_5158_MONOMER or MetaCyc_GH59_798_MONOMER or MetaCyc_GH59_804_MONOMER or MetaCyc_GH59_932_MONOMER or MetaCyc_GH59_1038_MONOMER or MetaCyc_GH59_1068_MONOMER or MetaCyc_GH59_1267_MONOMER or MetaCyc_GH59_1995_MONOMER or MetaCyc_GH59_2561_MONOMER

552. MNXR62640_i, EC 2.5.1.3
   2 H(+) + 2-Methyl-4-amino-5-hydroxymethylpyrimidine diphosphate + 2-(2-carboxy-4-methylthiazol-5-yl)ethyl phosphate ⇌ diphosphate(3-) + CO(2) + thiamine(1+) monophosphate(2-)  (intracellular)
   Genes: MetaCyc_GH59_3504_MONOMER or MetaCyc_GH59_3911_MONOMER

553. MNXR24053_i
   CO(2) + Cl(-) + protoanemonin ⇌ (2-chloro-5-oxo-2,5-dihydro-2-furyl)acetate  (intracellular)

554. MNXR13050_i
   H2O + (2-chloro-5-oxo-2,5-dihydro-2-furyl)acetate ⇌ 2 H(+) + Cl(-) + maleylacetate  (intracellular)

555. MNXR20835_i, EC 5.5.1.-
   H(+) + 4-carboxylatomethylenebut-2-en-4-olide + Cl(-) ⇌ (+)-5-chloromuconolactone  (intracellular)

556. MNXR24052_i
   H(+) + 2-chloro-cis,cis-muconate(2-) ⇌ (+)-5-chloromuconolactone  (intracellular)

557. MNXR20554_i, EC 1.2.4.4
   (S)-3-methyl-2-oxovalerate + an [apo BCAA dehydrogenase E2 protein] N6-lipoyl-L-lysine ⇌ [lipoamide acyltransferase] N6-S-[2-methylbutanoyl]dihydrolipoyl-L-lysine + CO(2)  (intracellular)
   Genes: MetaCyc_GH59_3698_MONOMER or MetaCyc_GH59_3699_MONOMER

558. MNXR37192_i, EC 2.3.1.168
   2-methylbutanoyl-CoA + an [apo BCAA dehydrogenase E2 protein] N6-dihydrolipoyl-L-lysine ⇌ [lipoamide acyltransferase] N6-S-[2-methylbutanoyl]dihydrolipoyl-L-lysine + CoA  (intracellular)

559. MNXR61836_i, EC 2.3.1.37
   H(+) + glycine + succinyl-CoA ⇌ CoA + CO(2) + 5-aminolevulinate  (intracellular)
   Genes: MetaCyc_GH59_2577_MONOMER

560. MNXR63219_i
   H(+) + a 2(R)-hydroperoxy fatty acid ⇌ CO(2) + H2O + fatty aldehyde  (intracellular)

561. MNXR64148_i, EC 1.2.1.-
   H2O + fatty aldehyde + NAD(+) ⇌ 2 H(+) + NADH(2-) + a straight chain 2,3,4-saturated fatty acid  (intracellular)

562. MNXR64149_i, EC 6.2.1.-
   diphosphate(3-) + AMP + a straight chain 2,3,4-saturated fatty acyl CoA ⇌ CoA + ATP + a straight chain 2,3,4-saturated fatty acid  (intracellular)

563. MNXR22918_i, EC 1.8.1.4
   H(+) + NADH(2-) + an [apo BCAA dehydrogenase E2 protein] N6-lipoyl-L-lysine ⇌ an [apo BCAA dehydrogenase E2 protein] N6-dihydrolipoyl-L-lysine + NAD(+)  (intracellular)

564. MNXR5375_i, EC 1.1.1.9
   H(+) + NADH(2-) + D-xylulose ⇌ xylitol + NAD(+)  (intracellular)
   Genes: MetaCyc_GH59_4463_MONOMER or MetaCyc_GH59_5366_MONOMER

565. MNXR22917_i, EC 1.8.1.4
   H(+) + NADH(2-) + a [2-oxoglutarate dehydrogenase E2 protein] N6-lipoyl-L-lysine ⇌ a [2-oxoglutarate dehydrogenase E2 protein] N6-dihydrolipoyl-L-lysine + NAD(+)  (intracellular)

566. MNXR61952_i, EC 1.1.1.48
   H(+) + NADH(2-) + D-glucono-1,4-lactone ⇌ beta-D-galactose + NAD(+)  (intracellular)
   Genes: MetaCyc_GH59_1055_MONOMER

567. MNXR8754_i, EC 5.1.3.3, 5.1.3.-
   beta-D-galactose ⇌ alpha-D-galactose  (intracellular)
   Genes: MetaCyc_GH59_4242_MONOMER or MetaCyc_GH59_5206_MONOMER or MetaCyc_GH59_2686_MONOMER

568. MNXR21524_i, EC 3.2.1.22
   stachyose + H2O ⇌ alpha-D-galactose + raffinose  (intracellular)
   Genes: MetaCyc_GH59_2961_MONOMER or MetaCyc_GH59_2966_MONOMER

569. MNXR20123_i, EC 3.2.1.22
   H2O + beta-melibiose ⇌ beta-D-glucose + alpha-D-galactose  (intracellular)
   Genes: MetaCyc_GH59_2961_MONOMER or MetaCyc_GH59_2966_MONOMER

570. MNXR37050_i, EC 2.4.1.20
   beta-D-glucose + alpha-D-glucose 1-phosphate(2-) ⇌ beta-cellobiose + phosphate  (intracellular)
   Genes: MetaCyc_GH59_2696_MONOMER

571. cellobiose glucohydrolase (MNXR10073_i), EC 3.2.1.108, 3.2.1.21, 3.2.1.74
   2 beta-D-glucose ⇌ beta-cellobiose + H2O  (intracellular)
   Genes: MetaCyc_GH59_4589_MONOMER

572. MNXR36908_i, EC 3.2.1.176, 3.2.1.91
   H2O + cellodextrin ⇌ beta-cellobiose  (intracellular)

573. MNXR62577_i, EC 3.2.1.-, 3.2.1.91
   H2O + maltotetraose ⇌ 2 beta-cellobiose  (intracellular)

574. MNXR63104_i, EC 3.2.1.21
   H2O + neolinustatin ⇌ beta-D-glucose + lotaustralin  (intracellular)
   Genes: MetaCyc_GH59_4589_MONOMER

575. MNXR49061_i, EC 3.2.1.21
   beta-D-glucose + a non glucosylated glucose acceptor ⇌ beta-D-glucoside + H2O  (intracellular)
   Genes: MetaCyc_GH59_4589_MONOMER

576. MNXR63103_i, EC 3.2.1.21
   H2O + linustatin ⇌ beta-D-glucose + linamarin  (intracellular)
   Genes: MetaCyc_GH59_4589_MONOMER

577. MNXR23025_i, EC 3.2.1.21
   H2O + cis-beta-D-glucosyl-2-hydroxycinnamate ⇌ beta-D-glucose + cis-2-coumarate  (intracellular)
   Genes: MetaCyc_GH59_4589_MONOMER

578. MNXR63102_i, EC 3.2.1.21
   H2O + (R)-4-hydroxymandelonitrile beta-D-glucoside ⇌ beta-D-glucose + hydrogen cyanide + 4-hydroxybenzaldehyde  (intracellular)
   Genes: MetaCyc_GH59_4589_MONOMER

579. MNXR19762_i, EC 3.2.1.33
   beta-D-glucose + a debranched limit dextrin ⇌ a limit dextrin with short branches + H2O  (intracellular)

580. MNXR63669_i, EC 2.4.1.25
   limit dextrin ⇌ a limit dextrin with short branches  (intracellular)

581. MNXR39730_i, EC 2.4.1.25
   beta-D-glucose + alpha-maltotetraose ⇌ alpha-maltotriose + beta-maltose  (intracellular)

582. MNXR39720_i, EC 3.2.1.20
   H2O + alpha-maltotriose ⇌ beta-maltose + alpha-D-glucose  (intracellular)
   Genes: MetaCyc_GH59_3499_MONOMER or MetaCyc_GH59_542_MONOMER or MetaCyc_GH59_2238_MONOMER

583. MNXR37180_i, EC 2.3.1.79
   CoA + 1-O-acetylmaltose ⇌ acetyl-CoA(4-) + beta-maltose  (intracellular)
   Genes: MetaCyc_GH59_293_MONOMER

584. MNXR61672_i, EC 3.2.1.1
   starch + H2O ⇌ glucose + beta-maltose  (intracellular)
   Genes: MetaCyc_GH59_4062_MONOMER

585. MNXR61995_i, EC 2.3.1.16
   CoA + 3-oxo-fatty acyl-CoA(4-) ⇌ acetyl-CoA(4-) + a 2,3,4-saturated fatty acyl CoA  (intracellular)
   Genes: MetaCyc_GH59_3118_MONOMER or MetaCyc_GH59_4655_MONOMER or MetaCyc_GH59_451_MONOMER

586. MNXR63113_i, EC 2.3.1.16
   CoA + 3-oxodecanoyl-CoA ⇌ acetyl-CoA(4-) + octanoyl-CoA(4-)  (intracellular)

587. MNXR21332_i, EC 2.3.1.16
   CoA + 4-hydroxybenzoyl-acetyl-CoA ⇌ acetyl-CoA(4-) + 4-hydroxybenzoyl-CoA(4-)  (intracellular)
   Genes: MetaCyc_GH59_3118_MONOMER or MetaCyc_GH59_4655_MONOMER or MetaCyc_GH59_451_MONOMER

588. MNXR62627_i, EC 2.3.1.16
   CoA + 3-oxohexanoyl-CoA ⇌ acetyl-CoA(4-) + butanoyl-CoA  (intracellular)

589. Acetyl-CoA:kanamycin-B N6'-acetyltransferase (MNXR8067_i), EC 2.3.1.82
   H(+) + CoA + N(6')-acetylkanamycin B(4+) ⇌ acetyl-CoA(4-) + kanamycin B(5+)  (intracellular)
   Genes: MetaCyc_GH59_2237_MONOMER

590. MNXR22325_i, EC 2.3.1.16
   CoA + 3,22-dioxochol-4-en-24-oyl-CoA ⇌ acetyl-CoA(4-) + 3-oxo-23,24-bisnorchol-4-en-22-oyl-CoA  (intracellular)
   Genes: MetaCyc_GH59_3118_MONOMER or MetaCyc_GH59_4655_MONOMER or MetaCyc_GH59_451_MONOMER

591. MNXR19372_i, EC 2.3.1.128
   CoA + a ribosomal protein-N-acetyl-L-alanine ⇌ acetyl-CoA(4-) + a ribosomal protein-L-alanine  (intracellular)
   Genes: MetaCyc_GH59_342_MONOMER or MetaCyc_GH59_730_MONOMER

592. MNXR63875_i, EC 6.4.1.2
   a biotinylated [BCCP dimer] + malonyl-CoA ⇌ a carboxylated-biotinylated [BCCP dimer] + acetyl-CoA(4-)  (intracellular)
   Genes: MetaCyc_GH59_3845_MONOMER or MetaCyc_GH59_20_MONOMER or MetaCyc_GH59_1260_MONOMER

593. MNXR63950_i, EC 2.3.1.16, 2.3.1.n11
   CoA + 3-oxo-5,6-dehydrosuberyl-CoA ⇌ acetyl-CoA(4-) + 2,3-dehydroadipyl-CoA  (intracellular)
   Genes: MetaCyc_GH59_4655_MONOMER

594. MNXR63951_i, EC 4.2.1.17
   H2O + 2,3-dehydroadipyl-CoA ⇌ 3-hydroxyadipyl-CoA  (intracellular)
   Genes: MetaCyc_GH59_2178_MONOMER or MetaCyc_GH59_2179_MONOMER or MetaCyc_GH59_3707_MONOMER or MetaCyc_GH59_3729_MONOMER or MetaCyc_GH59_4231_MONOMER or MetaCyc_GH59_311_MONOMER or MetaCyc_GH59_679_MONOMER

595. MNXR61978_i, EC 2.3.1.48
   acetyl-CoA(4-) + MNXM94345_i ⇌ an acetylated histone + CoA  (intracellular)
   Genes: MetaCyc_GH59_5060_MONOMER or MetaCyc_GH59_5207_MONOMER

596. MNXR19964_i, EC 3.5.1.98
   N(6)-acetyl-L-lysine zwitterion + a deacetylated histone ⇌ an acetylated histone  (intracellular)
   Genes: MetaCyc_GH59_4844_MONOMER

597. MNXR63213_i, EC 2.3.1.174
   CoA + 3-oxoadipyl-CoA(5-) ⇌ acetyl-CoA(4-) + succinyl-CoA  (intracellular)
   Genes: MetaCyc_GH59_451_MONOMER or MetaCyc_GH59_4655_MONOMER

598. MNXR62144_i, EC 2.8.3.6
   succinate(2-) + 4-methyl-3-oxoadipyl-CoA ⇌ 4-methyl-3-oxoadipate + succinyl-CoA  (intracellular)
   Genes: MetaCyc_GH59_4653_MONOMER or MetaCyc_GH59_4654_MONOMER

599. MNXR61631_i, EC 2.8.3.6
   3-oxoadipate + succinyl-CoA ⇌ 3-oxoadipyl-CoA(5-) + succinate(2-)  (intracellular)
   Genes: MetaCyc_GH59_4653_MONOMER or MetaCyc_GH59_4654_MONOMER

600. MNXR52112_i, EC 1.3.5.4
   succinate(2-) + a menaquinone ⇌ a menaquinol + fumarate(2-)  (intracellular)
   Genes: MetaCyc_GH59_2606_MONOMER

601. MNXR52452_i, EC 1.1.5.4
   a menaquinol + oxaloacetate ⇌ a menaquinone + (S)-malate  (intracellular)
   Genes: MetaCyc_GH59_753_MONOMER

602. MNXR63934_i, EC 1.3.5.3
   protoporphyrinogen(2-) + 3 a menaquinone ⇌ 3 a menaquinol + Protoporphyrin  (intracellular)

603. MNXR52433_i, EC 1.7.2.3
   H2O + trimethylamine + a menaquinone ⇌ H(+) + a menaquinol + trimethylamine N-oxide  (intracellular)
   Genes: MetaCyc_GH59_4142_MONOMER

604. MNXR52141_i, EC 2.1.1.-, 2.1.1.163
   S-adenosyl-L-homocysteine + a menaquinone ⇌ a demethylmenaquinone + S-adenosyl-L-methionine  (intracellular)
   Genes: MetaCyc_GH59_3207_MONOMER or MetaCyc_GH59_4117_MONOMER

605. MNXR57541_i, EC 2.1.1.221
   H(+) + S-adenosyl-L-homocysteine + N1-methylguanine9 in tRNA ⇌ guanine9 in tRNA + S-adenosyl-L-methionine  (intracellular)
   Genes: MetaCyc_GH59_2666_MONOMER

606. MNXR57540_i, EC 2.1.1.228
   H(+) + S-adenosyl-L-homocysteine + N1-methylguanine37 in tRNA ⇌ guanine37 in tRNA + S-adenosyl-L-methionine  (intracellular)
   Genes: MetaCyc_GH59_2666_MONOMER

607. MNXR32316_i, EC 2.1.1.152
   H(+) + S-adenosyl-L-homocysteine + acetate + precorrin-6A ⇌ precorrin-5(8-) + S-adenosyl-L-methionine + H2O  (intracellular)

608. MNXR23710_i, EC 2.1.1.163
   H(+) + S-adenosyl-L-homocysteine + menaquinol-6 ⇌ S-adenosyl-L-methionine + demethylmenaquinol-6  (intracellular)
   Genes: MetaCyc_GH59_3207_MONOMER or MetaCyc_GH59_4117_MONOMER

609. MNXR36765_i, EC 2.1.1.131
   2 H(+) + precorrin-4(8-) + S-adenosyl-L-homocysteine ⇌ S-adenosyl-L-methionine + precorrin-3B  (intracellular)
   Genes: MetaCyc_GH59_2765_MONOMER

610. MNXR37261_i, EC 1.14.13.83
   H2O + NAD(+) + precorrin-3B ⇌ H(+) + NADH(2-) + precorrin-3A(7-) + dioxygen  (intracellular)
   Genes: MetaCyc_GH59_2768_MONOMER

611. MNXR62414_i, EC 1.2.1.3
   2 H(+) + NADH(2-) + (2-trans-6-trans)-farnesoate ⇌ (2E,6E)-farnesal + H2O + NAD(+)  (intracellular)
   Genes: MetaCyc_GH59_3629_MONOMER or MetaCyc_GH59_3979_MONOMER or MetaCyc_GH59_4309_MONOMER or MetaCyc_GH59_4405_MONOMER or MetaCyc_GH59_5314_MONOMER or MetaCyc_GH59_5328_MONOMER or MetaCyc_GH59_2168_MONOMER